AGORA2 Helicobacter pylori HP250BFii: Exchange/demand reaction
Organism: Helicobacter pylori HP250BFii
117 reactions and 92 genes.
Reactions are grouped by the subsystem they have in other AGORA2 strains.

1. Demand for ATP, Cytosolic (DM_atp_c_)
   ATP + H2O → ADP + H+ + phosphate  (cytoplasm)
   MetaNetX MNXR892

2. DNA replication (dreplication)
   → DNA replication  (cytoplasm)
   Genes: unknown gene and HMPREF1444_RS06495 and unknown genes and HMPREF1444_RS04975 and HMPREF1444_RS05335 and unknown genes and HMPREF1444_RS06850 and HMPREF1444_RS09255 and unknown genes and HMPREF1444_RS04775 and HMPREF1444_RS08345 and HMPREF1444_RS05800 and unknown gene and HMPREF1444_RS08680 and HMPREF1444_RS06490 and HMPREF1444_RS07340 and unknown genes

3. Protein biosynthesis (pbiosynthesis)
   → Protein biosynthesis  (cytoplasm)
   Genes: HMPREF1444_RS09005 and HMPREF1444_RS09000 and HMPREF1444_RS07830 and HMPREF1444_RS05505 and HMPREF1444_RS03410 and HMPREF1444_RS09595 and HMPREF1444_RS09580 and HMPREF1444_RS05555 and HMPREF1444_RS09530 and HMPREF1444_RS06650 and HMPREF1444_RS09570 and HMPREF1444_RS08985 and HMPREF1444_RS09515 and HMPREF1444_RS03970 and HMPREF1444_RS06175 and HMPREF1444_RS09250 and HMPREF1444_RS02565 and HMPREF1444_RS07480 and HMPREF1444_RS07175 and HMPREF1444_RS09575 and HMPREF1444_RS09615 and HMPREF1444_RS09520 and HMPREF1444_RS07145 and HMPREF1444_RS09640 and HMPREF1444_RS04820 and HMPREF1444_RS08750 and HMPREF1444_RS09505 and HMPREF1444_RS02455 and HMPREF1444_RS09585 and HMPREF1444_RS09610 and HMPREF1444_RS09235 and HMPREF1444_RS07970 and HMPREF1444_RS09560 and unknown gene and HMPREF1444_RS09300 and HMPREF1444_RS07490 and HMPREF1444_RS07495 and HMPREF1444_RS08980 and HMPREF1444_RS09630 and HMPREF1444_RS09525 and HMPREF1444_RS09565 and HMPREF1444_RS04895 and HMPREF1444_RS07180 and HMPREF1444_RS03405 and HMPREF1444_RS09555 and HMPREF1444_RS09605 and HMPREF1444_RS08255 and HMPREF1444_RS09620 and HMPREF1444_RS06195 and HMPREF1444_RS08580 and HMPREF1444_RS04495 and HMPREF1444_RS09550 and HMPREF1444_RS07755 and HMPREF1444_RS06535 and HMPREF1444_RS09260 and HMPREF1444_RS05810 and HMPREF1444_RS09625 and HMPREF1444_RS04215 and unknown gene and HMPREF1444_RS06435 and HMPREF1444_RS09635 and HMPREF1444_RS08290 and HMPREF1444_RS04730 and HMPREF1444_RS05150 and unknown gene and HMPREF1444_RS03310 and HMPREF1444_RS04900 and HMPREF1444_RS09030 and HMPREF1444_RS09600 and HMPREF1444_RS02675 and HMPREF1444_RS06165 and HMPREF1444_RS06695 and HMPREF1444_RS09645 and HMPREF1444_RS02900 and HMPREF1444_RS08995 and HMPREF1444_RS06635 and HMPREF1444_RS09590

4. RNA transcription (rtranscription)
   → RNA transcription  (cytoplasm)
   Genes: HMPREF1444_RS08745 and unknown gene and HMPREF1444_RS05170 and unknown gene and HMPREF1444_RS06190 and unknown gene and HMPREF1444_RS07200 and HMPREF1444_RS09510 and HMPREF1444_RS08990 and unknown genes and HMPREF1444_RS08410 and HMPREF1444_RS08990

Boundary reactions, cytoplasm, leaves the system: 4-Hydroxy-benzyl alcohol; 5-deoxyribose; 5-Methylthio-D-ribose; S-Adenosyl-4-methylthio-2-oxobutanoate; Sodium; Biotin; 5-Deoxyadenosine; L-homocysteine.

Boundary reactions, cytoplasm, both ways: 4,5-dihydroxy-2,3-pentanedione; Produced biomass; Sulfur.

Boundary reactions, extracellular, both ways: 7-Aminoclonazepam; Acetate; Acetoacetate; Adenine; Adenosylcobalamin; 2-Oxoglutarate; L-alanine; L-alanyl-L-aspartate; L-alanyl-L-glutamine; L-alanyl-L-glutamate; L-alanylglycine; L-alanyl-L-histidine; L-alanyl-L-leucine; L-alanyl-L-threonine; 7-Amino Nitrozepam; D-Arabinose; L-arginine; L-asparagine; L-aspartate; Biotin; Butyrate; benzoate; Benzamide; calcium(2+); L-cysteinylglycine; Chloramphenicol; Chloride; Carbon dioxide; Co2+; Cu2+; L-cysteine; Clonazepam; laurate; Fe2+; Fe3+; Folate; Fumarate; D-Galactose; D-glucose; D-gluconate; L-glutamine; L-glutamate; Glycine; Glycyl-L-asparagine; Glycyl-L-aspartate; glycine betaine; Gly-Cys; Glycyl-L-glutamine; Glycyl-L-glutamate; Glycylleucine; Glycyl-L-methionine; Glycylphenylalanine; Glycylproline; Glycyl-L-tyrosine; proton; Water; Hydrogen sulfide; L-histidine; Hypoxanthine; L-isoleucine; potassium; L-lactate; L-leucine; L-lysine; L-malate; D-Methionine; L-methionine; L-methionyl-L-alanine; L-methionine-R-sulfoxide; L-Methionine Sulfoxide; magnesium; Mn2+; Menaquinone 8; Sodium; Nicotinamide; Nitrosochloramphenicol; Ammonium; nickel; Nitrite; Nitrazepam, Benzalin, Neozepam; O2; L-phenylalanine; Protoheme; hydrogenphosphate; Pimelate; (R)-Pantothenate; Diphosphate; L-proline; Putrescine; Pyridoxine; Pyruvate; Riboflavin; L-serine; sulfate; Spermidine; Succinate; Thiamin; Thymidine; tetradecanoate (n-C14:0); Urea; L-valine; Zinc.